Alcanivorax-pacificus (paromita98/RECONSTRUCTION-OF-GENOME-SCALE-METABOLIC-MODEL): glycolysis III (from glucose)
Organism: Isoalcanivorax pacificus
42 reactions and 8 genes.

1. ATP:D-glucose 6-phosphotransferase, EC 2.7.1.1, 2.7.1.2
   ATP + D-Glucose => H+ + ADP + D-glucose-6-phosphate  (cytosol)

2. D-glucose-6-phosphate aldose-ketose-isomerase, EC 5.3.1.9
   D-glucose-6-phosphate <=> D-fructose-6-phosphate  (cytosol)
   Genes: NZ_CP004387_1_2322326_2320737

3. ATP:D-fructose-6-phosphate 1-phosphotransferase, EC 2.7.1.11
   ATP + D-fructose-6-phosphate => H+ + ADP + D-fructose-1,6-bisphosphate  (cytosol)

4. D-fructose-1,6-bisphosphate D-glyceraldehyde-3-phosphate-lyase (glycerone-phosphate-forming), EC 4.1.2.13, 4.1.2.7
   D-fructose-1,6-bisphosphate <=> Glycerone-phosphate + Glyceraldehyde3-phosphate  (cytosol)

5. D-glyceraldehyde-3-phosphate aldose-ketose-isomerase, EC 5.3.1.1
   Glyceraldehyde3-phosphate <=> Glycerone-phosphate  (cytosol)
   Genes: NZ_CP004387_1_3704434_3703697

6. Sedoheptulose 1,7-bisphosphate D-glyceraldehyde-3-phosphate-lyase, EC 4.1.2.13, 4.1.2.7
   Sedoheptulose 1,7-bisphosphate <=> Glycerone-phosphate + D-Erythrose4-phosphate  (cytosol)

7. D-Fructose 1-phosphate D-glyceraldehyde-3-phosphate-lyase, EC 4.1.2.13, 4.1.2.7
   D-fructose-1-phosphate <=> Glycerone-phosphate + D-Glyceraldehyde  (cytosol)

8. beta-D-fructose-1,6-bisphosphate D-glyceraldehyde-3-phosphate-lyase (glycerone-phosphate-forming), EC 4.1.2.13, 4.1.2.7
   1,6-di-O-phosphonato-beta-D-fructofuranose <=> Glycerone-phosphate + Glyceraldehyde3-phosphate  (cytosol)

9. D-Glyceraldehyde-3-phosphate:NAD+ oxidoreductase(phosphorylating), EC 1.2.1.12
   Phosphate + NAD + Glyceraldehyde3-phosphate <=> H+ + NADH + 1,3-Bisphospho-D-glycerate  (cytosol)
   Genes: NZ_CP004387_1_178389_179402 or NZ_CP004387_1_2243394_2241985

10. ATP:3-phospho-D-glycerate 1-phosphotransferase, EC 2.7.2.3
   ATP + 3-Phosphoglycerate <=> ADP + 1,3-Bisphospho-D-glycerate  (cytosol)
   Genes: NZ_CP004387_1_179544_180698

11. CTP:D-fructose-6-phosphate 1-phosphotransferase, EC 2.7.1.11
   CTP + D-fructose-6-phosphate => H+ + CDP + D-fructose-1,6-bisphosphate  (cytosol)

12. CTP:pyruvate 2-O-phosphotransferase, EC 2.7.1.40
   H+ + Phosphoenolpyruvate + CDP => Pyruvate + CTP  (cytosol)
   Genes: NZ_CP004387_1_3834205_3835647

13. CTP:Sedoheptulose 7-phosphate 1-phosphotransferase, EC 2.7.1.11
   CTP + Sedoheptulose7-phosphate => H+ + CDP + Sedoheptulose 1,7-bisphosphate  (cytosol)

14. CTP:D-Tagatose 6-phosphate 1-phosphotransferase, EC 2.7.1.11
   CTP + D-Tagatose 6-phosphate => H+ + CDP + D-Tagatose 1,6-biphosphate  (cytosol)

15. CTP:D-fructose-6-phosphate 1-phosphotransferase, EC 2.7.1.11
   CTP + 6-O-phosphonato-beta-D-fructofuranose => H+ + CDP + 1,6-di-O-phosphonato-beta-D-fructofuranose  (cytosol)

16. UTP:D-fructose-6-phosphate 1-phosphotransferase, EC 2.7.1.11
   UTP + D-fructose-6-phosphate => H+ + UDP + D-fructose-1,6-bisphosphate  (cytosol)

17. ITP:D-fructose-6-phosphate 1-phosphotransferase, EC 2.7.1.11
   ITP + D-fructose-6-phosphate => H+ + IDP + D-fructose-1,6-bisphosphate  (cytosol)

18. ITP:pyruvate 2-O-phosphotransferase, EC 2.7.1.40
   H+ + Phosphoenolpyruvate + IDP => Pyruvate + ITP  (cytosol)
   Genes: NZ_CP004387_1_3834205_3835647

19. ITP:Sedoheptulose 7-phosphate 1-phosphotransferase, EC 2.7.1.11
   ITP + Sedoheptulose7-phosphate => H+ + IDP + Sedoheptulose 1,7-bisphosphate  (cytosol)

20. ITP:D-Tagatose 6-phosphate 1-phosphotransferase, EC 2.7.1.11
   ITP + D-Tagatose 6-phosphate => H+ + IDP + D-Tagatose 1,6-biphosphate  (cytosol)

21. ITP:D-fructose-6-phosphate 1-phosphotransferase, EC 2.7.1.11
   ITP + 6-O-phosphonato-beta-D-fructofuranose => H+ + IDP + 1,6-di-O-phosphonato-beta-D-fructofuranose  (cytosol)

22. beta-D-Glucose 6-phosphate ketol-isomerase, EC 5.3.1.9
   beta-D-Glucose 6-phosphate <=> D-fructose-6-phosphate  (cytosol)
   Genes: NZ_CP004387_1_2322326_2320737

23. alpha-D-Glucose 6-phosphate ketol-isomerase, EC 5.3.1.9
   D-glucose-6-phosphate <=> beta-D-Glucose 6-phosphate  (cytosol)
   Genes: NZ_CP004387_1_2322326_2320737

24. 2-phospho-D-glycerate hydro-lyase (phosphoenolpyruvate-forming), EC 4.2.1.11
   2-Phospho-D-glycerate <=> H2O + Phosphoenolpyruvate  (cytosol)
   Genes: NZ_CP004387_1_2719934_2718657

25. ATP:pyruvate 2-O-phosphotransferase, EC 2.7.1.40
   H+ + ADP + Phosphoenolpyruvate => Pyruvate + ATP  (cytosol)
   Genes: NZ_CP004387_1_3834205_3835647

26. GTP:pyruvate 2-O-phosphotransferase, EC 2.7.1.40
   H+ + Phosphoenolpyruvate + GDP => Pyruvate + GTP  (cytosol)
   Genes: NZ_CP004387_1_3834205_3835647

27. UTP:pyruvate 2-O-phosphotransferase, EC 2.7.1.40
   H+ + UDP + Phosphoenolpyruvate => Pyruvate + UTP  (cytosol)
   Genes: NZ_CP004387_1_3834205_3835647

28. UTP:Sedoheptulose 7-phosphate 1-phosphotransferase, EC 2.7.1.11
   UTP + Sedoheptulose7-phosphate => H+ + UDP + Sedoheptulose 1,7-bisphosphate  (cytosol)

29. UTP:D-Tagatose 6-phosphate 1-phosphotransferase, EC 2.7.1.11
   UTP + D-Tagatose 6-phosphate => H+ + UDP + D-Tagatose 1,6-biphosphate  (cytosol)

30. UTP:D-fructose-6-phosphate 1-phosphotransferase, EC 2.7.1.11
   UTP + 6-O-phosphonato-beta-D-fructofuranose => H+ + UDP + 1,6-di-O-phosphonato-beta-D-fructofuranose  (cytosol)

31. dATP:pyruvate 2-O-phosphotransferase, EC 2.7.1.40
   H+ + Phosphoenolpyruvate + dADP => Pyruvate + dATP  (cytosol)
   Genes: NZ_CP004387_1_3834205_3835647

32. dGTP:pyruvate 2-O-phosphotransferase, EC 2.7.1.40
   H+ + Phosphoenolpyruvate + dGDP => Pyruvate + dGTP  (cytosol)
   Genes: NZ_CP004387_1_3834205_3835647

33. NTP:pyruvate O2-phosphotransferase, EC 2.7.1.40
   H+ + Phosphoenolpyruvate + NDP => Pyruvate + NTP  (cytosol)
   Genes: NZ_CP004387_1_3834205_3835647

34. 2,3-bisphospho-D-glycerate 2-phosphohydrolase, EC 5.4.2.11, 3.1.3.13
   H2O + DPG => Phosphate + 2 H+ + 3-Phosphoglycerate  (cytosol)
   Genes: NZ_CP004387_1_2409126_2409860

35. 2-Phospho-D-glycerate 2,3-phosphomutase, EC 5.4.2.11, 3.1.3.13
   2-Phospho-D-glycerate <=> 3-Phosphoglycerate  (cytosol)
   Genes: NZ_CP004387_1_2409126_2409860

36. ATP:beta-D-glucose 6-phosphotransferase, EC 2.7.1.1, 2.7.1.2
   ATP + beta-D-Glucose => H+ + ADP + beta-D-Glucose 6-phosphate  (cytosol)

37. ATP:Sedoheptulose 7-phosphate 1-phosphotransferase, EC 2.7.1.11
   ATP + Sedoheptulose7-phosphate => H+ + ADP + Sedoheptulose 1,7-bisphosphate  (cytosol)

38. ATP:D-tagatose-6-phosphate 1-phosphotransferase, EC 2.7.1.11
   ATP + D-Tagatose 6-phosphate => H+ + ADP + D-Tagatose 1,6-biphosphate  (cytosol)

39. 3-Phospho-D-erythronate hydro-lyase, EC 4.2.1.11
   3-Phospho-D-erythronate <=> H2O + Phosphoenol-4-deoxy-3-tetrulosonate  (cytosol)
   Genes: NZ_CP004387_1_2719934_2718657

40. ATP:alpha-D-glucose 6-phosphotransferase, EC 2.7.1.1, 2.7.1.2
   ATP + ALPHA-D-GLUCOSE => H+ + ADP + 6-O-phosphonato-alpha-D-glucopyranose  (cytosol)

41. alpha-D-Glucose 6-phosphate ketol-isomerase, EC 5.3.1.9
   6-O-phosphonato-alpha-D-glucopyranose <=> 6-O-phosphonato-beta-D-fructofuranose  (cytosol)
   Genes: NZ_CP004387_1_2322326_2320737

42. ATP:D-fructose-6-phosphate 1-phosphotransferase, EC 2.7.1.11
   ATP + 6-O-phosphonato-beta-D-fructofuranose => H+ + ADP + 1,6-di-O-phosphonato-beta-D-fructofuranose  (cytosol)